AGORA2 Streptococcus pneumoniae 357: Transport, extracellular
Organism: Streptococcus pneumoniae 357
134 reactions and 109 genes.

1. 4-aminobenzoic acid transport via proton symport (4ABZt2)
   4-Aminobenzoate [extracellular space] + H+ [extracellular space] -> 4-Aminobenzoate [cytosol] + H+ [cytosol]

2. Acetaldehyde Reversible Transport (ACALDt)
   Acetaldehyde [extracellular space] <-> Acetaldehyde [cytosol]

3. N-acetylglucosamine transport via proton symport irreversible (ACGAMt2)
   N-acetyl-D-glucosamine [extracellular space] + H+ [extracellular space] -> N-acetyl-D-glucosamine [cytosol] + H+ [cytosol]

4. N-Acetyl-D-glucosamine transport via PEP:Pyr PTS (ACGApts), EC 2.7.1.69
   N-acetyl-D-glucosamine [extracellular space] + Phosphoenolpyruvate [cytosol] -> N-acetyl-D-glucosamine 6-phosphate(2-) [cytosol] + Pyruvate [cytosol]
   Genes: unknown genes and C944_RS15670 and C944_RS15670

5. N-acetylneuraminic acid uptake via ABC transporter (ACNAMabc)
   N-acetylneuraminate [extracellular space] + ATP [cytosol] + H2O [cytosol] -> N-acetylneuraminate [cytosol] + ADP [cytosol] + H+ [cytosol] + phosphate [cytosol]

6. acetate transporter (ACtr)
   Acetate [extracellular space] <-> Acetate [cytosol]

7. adenine transport in via proton symport (ADEt2)
   Adenine [extracellular space] + H+ [extracellular space] -> Adenine [cytosol] + H+ [cytosol]

8. L-alanyl-L-aspartate transport via ABC system (ALAASPabc)
   L-alanyl-L-aspartate [extracellular space] + ATP [cytosol] + H2O [cytosol] -> ADP [cytosol] + L-alanyl-L-aspartate [cytosol] + H+ [cytosol] + phosphate [cytosol]
   Genes: C944_RS19020 or C944_RS19030 or C944_RS19025 or (C944_RS14920 or C944_RS20385 or C944_RS22385 or C944_RS19040)

9. L-alanyl-L-glutamine transport via ABC system (ALAGLNabc)
   L-alanyl-L-glutamine [extracellular space] + ATP [cytosol] + H2O [cytosol] -> ADP [cytosol] + L-alanyl-L-glutamine [cytosol] + H+ [cytosol] + phosphate [cytosol]
   Genes: C944_RS19020 or C944_RS19030 or C944_RS19025 or (C944_RS14920 or C944_RS20385 or C944_RS22385 or C944_RS19040)

10. L-alanyl-L-glutamate transport via ABC system (ALAGLUabc)
   L-alanyl-L-glutamate [extracellular space] + ATP [cytosol] + H2O [cytosol] -> ADP [cytosol] + L-alanyl-L-glutamate [cytosol] + H+ [cytosol] + phosphate [cytosol]
   Genes: C944_RS19020 or C944_RS19030 or C944_RS19025 or (C944_RS22385 or C944_RS19040 or C944_RS14920 or C944_RS20385)

11. L-alanylglycine transport via ABC system (ALAGLYabc)
   L-alanylglycine [extracellular space] + ATP [cytosol] + H2O [cytosol] -> ADP [cytosol] + L-alanylglycine [cytosol] + H+ [cytosol] + phosphate [cytosol]
   Genes: C944_RS19020 or C944_RS19030 or C944_RS19025 or (C944_RS19040 or C944_RS22385 or C944_RS14920 or C944_RS20385)

12. L-alanyl-L-histidine transport via ABC system (ALAHISabc)
   L-alanyl-L-histidine [extracellular space] + ATP [cytosol] + H2O [cytosol] -> ADP [cytosol] + L-alanyl-L-histidine [cytosol] + H+ [cytosol] + phosphate [cytosol]
   Genes: C944_RS19020 or C944_RS19030 or C944_RS19025 or (C944_RS20385 or C944_RS14920 or C944_RS19040 or C944_RS22385)

13. L-alanyl-L-leucine transport via ABC system (ALALEUabc)
   L-alanyl-L-leucine [extracellular space] + ATP [cytosol] + H2O [cytosol] -> ADP [cytosol] + L-alanyl-L-leucine [cytosol] + H+ [cytosol] + phosphate [cytosol]
   Genes: C944_RS19020 or C944_RS19030 or C944_RS19025 or (C944_RS14920 or C944_RS20385 or C944_RS22385 or C944_RS19040)

14. L-alanyl-L-threonine transport via ABC system (ALATHRabc)
   L-alanyl-L-threonine [extracellular space] + ATP [cytosol] + H2O [cytosol] -> ADP [cytosol] + L-alanyl-L-threonine [cytosol] + H+ [cytosol] + phosphate [cytosol]
   Genes: C944_RS19020 or C944_RS19030 or C944_RS19025 or (C944_RS14920 or C944_RS20385 or C944_RS19040 or C944_RS22385)

15. L-Alanine Reversible Transport via Proton Symport (ALAt2r)
   L-alanine [extracellular space] + H+ [extracellular space] <-> L-alanine [cytosol] + H+ [cytosol]

16. L-arabinose transport via ABC system (ARBabc), EC 3.6.3.17
   L-arabinose [extracellular space] + ATP [cytosol] + H2O [cytosol] -> ADP [cytosol] + L-arabinose [cytosol] + H+ [cytosol] + phosphate [cytosol]
   Genes: ((C944_RS19060 or C944_RS14100) and (C944_RS22845 or C944_RS19065) and C944_RS19070) or C944_RS15195

17. L-arginine transport via ABC system (ARGabc), EC 3.6.3.21
   L-arginine [extracellular space] + ATP [cytosol] + H2O [cytosol] -> ADP [cytosol] + L-arginine [cytosol] + H+ [cytosol] + phosphate [cytosol]
   Genes: 1238422.3.1726_30.peg or 1238422.3.795_30.peg

18. Y+Lat2 Utilized Transport (r1667)
   L-arginine [extracellular space] + Ornithine [cytosol] <-> L-arginine [cytosol] + Ornithine [extracellular space]
   Genes: 1238422.3.868.peg

19. L arginine transport in via proton symport (ARGt2)
   L-arginine [extracellular space] + H+ [extracellular space] -> L-arginine [cytosol] + H+ [cytosol]

20. L-asparagine reversible transport via proton symport (ASNt2r)
   L-asparagine [extracellular space] + H+ [extracellular space] <-> L-asparagine [cytosol] + H+ [cytosol]

21. L-aspartate reversible transport via proton symport (ASPt2r)
   L-aspartate [extracellular space] + H+ [extracellular space] <-> L-aspartate [cytosol] + H+ [cytosol]

22. Biotin transport via ABC system (BTNabc)
   ATP [cytosol] + Biotin [extracellular space] + H2O [cytosol] -> ADP [cytosol] + Biotin [cytosol] + H+ [cytosol] + phosphate [cytosol]
   Genes: 1238422.3.1586_16.peg

23. Calcium transport via proton antiport, irreversible (CAt4i)
   calcium(2+) [extracellular space] + H+ [cytosol] -> calcium(2+) [cytosol] + H+ [extracellular space]

24. cadmium transport out via ABC system (CD2abc1), EC 3.6.3.3, 3.6.3.46
   ATP [cytosol] + Cadmium [cytosol] + H2O [cytosol] -> ADP [cytosol] + Cadmium [extracellular space] + H+ [cytosol] + phosphate [cytosol]
   Genes: C944_RS19550

25. cellobiose transport via PEPPyr PTS (CELBpts)
   cellobiose [extracellular space] + Phosphoenolpyruvate [cytosol] -> 6-Phospho-beta-D-glucosyl-(1,4)-D-glucose [cytosol] + Pyruvate [cytosol]
   Genes: ((C944_RS17240 or C944_RS13495 or C944_RS14170 or C944_RS14190) and (C944_RS14175 or C944_RS13505 or C944_RS17230)) or (C944_RS13500 or C944_RS17235 or C944_RS14180)

26. L-cysteinylglycine transport via ABC system (CGLYabc)
   ATP [cytosol] + L-cysteinylglycine [extracellular space] + H2O [cytosol] -> ADP [cytosol] + L-cysteinylglycine [cytosol] + H+ [cytosol] + phosphate [cytosol]
   Genes: C944_RS19020 or C944_RS19030 or C944_RS19025 or (C944_RS20385 or C944_RS14920 or C944_RS19040 or C944_RS22385)

27. CO2 Transporter via Diffusion (CO2t)
   CO2 [extracellular space] <-> CO2 [cytosol]

28. cobalt transport in/out via permease (no H+) (COBALTt5)
   Co2+ [cytosol] <-> Co2+ [extracellular space]
   Genes: C944_RS13800 or C944_RS22720

29. L-cysteine transport via ABC system (CYSabc), EC 3.6.3.21
   ATP [cytosol] + L-cysteine [extracellular space] + H2O [cytosol] -> ADP [cytosol] + L-cysteine [cytosol] + H+ [cytosol] + phosphate [cytosol]
   Genes: 1238422.3.113_19.peg or 1238422.3.1436_19.peg or 1238422.3.1493_20.peg

30. M-diaminopimelic acid ABC transport (DAPabc)
   meso-2,6-Diaminoheptanedioate [extracellular space] + ATP [cytosol] + H2O [cytosol] -> meso-2,6-Diaminoheptanedioate [cytosol] + ADP [cytosol] + H+ [cytosol] + phosphate [cytosol]

31. Gemcitabine (2,2-difluorodeoxycytidine) Purine nucleoside ABC transporter (DFDCYTDabc)
   ATP [cytosol] + Gemcitabine [extracellular space] + H2O [cytosol] -> ADP [cytosol] + Gemcitabine [cytosol] + H+ [cytosol] + phosphate [cytosol]
   Genes: 1238422.3.1698_25.peg

32. 2,2-Difluorodeoxyuridine export (DFDURIte)
   2,2-Difluorodeoxyuridine [cytosol] -> 2,2-Difluorodeoxyuridine [extracellular space]
   Genes: 1238422.3.1698_25.peg

33. ethanol reversible transport via proton symport (ETOHt2r)
   Ethanol [extracellular space] + H+ [extracellular space] <-> Ethanol [cytosol] + H+ [cytosol]

34. iron (II) transport via ABC system (FE2abc)
   ATP [cytosol] + Fe2+ [extracellular space] + H2O [cytosol] -> ADP [cytosol] + Fe2+ [cytosol] + H+ [cytosol] + phosphate [cytosol]

35. iron (III) transport via ABC system (FE3abc), EC 3.6.3.30
   ATP [cytosol] + Fe3+ [extracellular space] + H2O [cytosol] -> ADP [cytosol] + Fe3+ [cytosol] + H+ [cytosol] + phosphate [cytosol]

36. Folate Transport by ABCa11 (FOLABCCte)
   ATP [cytosol] + Folate [cytosol] + H2O [cytosol] -> ADP [cytosol] + Folate [extracellular space] + H+ [cytosol] + phosphate [cytosol]
   Genes: 1238422.3.1069_27.peg

37. formate transport via diffusion (FORt)
   Formate [extracellular space] <-> Formate [cytosol]

38. D-fructose transport via PEP:Pyr PTS (FRUpts)
   D-Fructose [extracellular space] + Phosphoenolpyruvate [cytosol] -> D-Fructose 1-phosphate [cytosol] + Pyruvate [cytosol]
   Genes: C944_RS21010 and unknown genes and C944_RS21010 and C944_RS21010

39. Transport of D-Fructose via Uniport (FRUt1r)
   D-Fructose [extracellular space] <-> D-Fructose [cytosol]

40. D-galactose transport via ABC system (GALabc), EC 3.6.3.17
   ATP [cytosol] + D-Galactose [extracellular space] + H2O [cytosol] -> ADP [cytosol] + D-Galactose [cytosol] + H+ [cytosol] + phosphate [cytosol]

41. Glycoaldehydye reversible transport (GCALDt)
   glycolaldehyde [extracellular space] <-> glycolaldehyde [cytosol]

42. glucuronate transport in via proton symport (GLCURt2r)
   D-glucuronate [extracellular space] + H+ [extracellular space] <-> D-glucuronate [cytosol] + H+ [cytosol]

43. D-glucose transport via ABC system (GLCabc), EC 3.6.3.17
   ATP [cytosol] + D-glucose [extracellular space] + H2O [cytosol] -> ADP [cytosol] + D-glucose [cytosol] + H+ [cytosol] + phosphate [cytosol]
   Genes: (C944_RS19070 and (C944_RS14100 or C944_RS19060) and (C944_RS19065 or C944_RS22845)) or C944_RS15195

44. D-glucose transport via PEP:Pyr PTS (GLCpts)
   D-glucose [extracellular space] + Phosphoenolpyruvate [cytosol] -> D-Glucose 6-phosphate [cytosol] + Pyruvate [cytosol]
   Genes: C944_RS20770 and C944_RS20770

45. L-glutamate transport via proton symport, reversible (GLUt2r)
   L-glutamate [extracellular space] + H+ [extracellular space] <-> L-glutamate [cytosol] + H+ [cytosol]

46. Glycyl-L-asparagine transport via ABC system (GLYASNabc)
   ATP [cytosol] + Glycyl-L-asparagine [extracellular space] + H2O [cytosol] -> ADP [cytosol] + Glycyl-L-asparagine [cytosol] + H+ [cytosol] + phosphate [cytosol]
   Genes: C944_RS19020 or C944_RS19030 or C944_RS19025 or (C944_RS14920 or C944_RS20385 or C944_RS19040 or C944_RS22385)

47. Glycyl-L-aspartate transport via ABC system (GLYASPabc)
   ATP [cytosol] + Glycyl-L-aspartate [extracellular space] + H2O [cytosol] -> ADP [cytosol] + Glycyl-L-aspartate [cytosol] + H+ [cytosol] + phosphate [cytosol]
   Genes: C944_RS19020 or C944_RS19030 or C944_RS19025 or (C944_RS20385 or C944_RS14920 or C944_RS22385 or C944_RS19040)

48. Glycine betaine transport via ABC system (GLYBabc)
   ATP [cytosol] + glycine betaine [extracellular space] + H2O [cytosol] -> ADP [cytosol] + glycine betaine [cytosol] + H+ [cytosol] + phosphate [cytosol]
   Genes: C944_RS14445

49. Gly-Cys ABC transporter (GLYCYSabc)
   ATP [cytosol] + Gly-Cys [extracellular space] + H2O [cytosol] -> ADP [cytosol] + Gly-Cys [cytosol] + H+ [cytosol] + phosphate [cytosol]
   Genes: C944_RS19020 or C944_RS19030 or C944_RS19025 or (C944_RS20385 or C944_RS14920 or C944_RS19040 or C944_RS22385)

50. Glycerol Transport via Channel (GLYCt)
   Glycerol [cytosol] <-> Glycerol [extracellular space]
   Genes: C944_RS22510

51. Glycyl-L-glutamine transport via ABC system (GLYGLNabc)
   ATP [cytosol] + Glycyl-L-glutamine [extracellular space] + H2O [cytosol] -> ADP [cytosol] + Glycyl-L-glutamine [cytosol] + H+ [cytosol] + phosphate [cytosol]
   Genes: C944_RS19020 or C944_RS19030 or C944_RS19025 or (C944_RS20385 or C944_RS14920 or C944_RS22385 or C944_RS19040)

52. Glycyl-L-glutamate transport via ABC system (GLYGLUabc)
   ATP [cytosol] + Glycyl-L-glutamate [extracellular space] + H2O [cytosol] -> ADP [cytosol] + Glycyl-L-glutamate [cytosol] + H+ [cytosol] + phosphate [cytosol]
   Genes: C944_RS19020 or C944_RS19030 or C944_RS19025 or (C944_RS20385 or C944_RS14920 or C944_RS19040 or C944_RS22385)

53. Transport of Glycylleucine by the Apical Pept1 Amino Acid Transporters (GLYLEUPEPT1tc)
   Glycylleucine [extracellular space] + H+ [extracellular space] -> Glycylleucine [cytosol] + H+ [cytosol]
   Genes: C944_RS19020 or C944_RS19030 or C944_RS19025 or (C944_RS22385 or C944_RS19040 or C944_RS20385 or C944_RS14920)

54. Glycyl-L-methionine transport via ABC system (GLYMETabc)
   ATP [cytosol] + Glycyl-L-methionine [extracellular space] + H2O [cytosol] -> ADP [cytosol] + Glycyl-L-methionine [cytosol] + H+ [cytosol] + phosphate [cytosol]
   Genes: C944_RS19020 or C944_RS19030 or C944_RS19025 or (C944_RS20385 or C944_RS14920 or C944_RS19040 or C944_RS22385)

55. Glycyl-L-phenylalanine transport via ABC system (GLYPHEabc)
   ATP [cytosol] + Glycylphenylalanine [extracellular space] + H2O [cytosol] -> ADP [cytosol] + Glycylphenylalanine [cytosol] + H+ [cytosol] + phosphate [cytosol]
   Genes: C944_RS19020 or C944_RS19030 or C944_RS19025 or (C944_RS20385 or C944_RS14920 or C944_RS19040 or C944_RS22385)

56. Glycyl-L-proline transport via ABC system (GLYPROabc)
   ATP [cytosol] + Glycylproline [extracellular space] + H2O [cytosol] -> ADP [cytosol] + Glycylproline [cytosol] + H+ [cytosol] + phosphate [cytosol]
   Genes: C944_RS19020 or C944_RS19030 or C944_RS19025 or (C944_RS20385 or C944_RS14920 or C944_RS22385 or C944_RS19040)

57. Glycyl-L-tyrosine transport via ABC system (GLYTYRabc)
   ATP [cytosol] + Glycyl-L-tyrosine [extracellular space] + H2O [cytosol] -> ADP [cytosol] + Glycyl-L-tyrosine [cytosol] + H+ [cytosol] + phosphate [cytosol]
   Genes: C944_RS19020 or C944_RS19030 or C944_RS19025 or (C944_RS19040 or C944_RS22385 or C944_RS20385 or C944_RS14920)

58. H2O Transport via Diffusion (H2Ot)
   H2O [extracellular space] <-> H2O [cytosol]

59. Heme transport via ABC system (HEMEti), EC 3.6.3.41
   ATP [cytosol] + H2O [cytosol] + Protoheme [extracellular space] -> ADP [cytosol] + H+ [cytosol] + Protoheme [cytosol] + phosphate [cytosol]

60. Mercury (Hg+2) ABC transporter (HG2abc)
   ATP [cytosol] + H2O [cytosol] + Hg2+ [cytosol] -> ADP [cytosol] + H+ [cytosol] + Hg2+ [extracellular space] + phosphate [cytosol]
   Genes: C944_RS19550

61. L-histidine reversible transport via proton symport (HISt2r)
   H+ [extracellular space] + L-histidine [extracellular space] <-> H+ [cytosol] + L-histidine [cytosol]

62. Hydroxymethylpyrimidine transport via ABC (HMPyrABC)
   4-Amino-5-hydroxymethyl-2-methylpyrimidine [extracellular space] + ATP [cytosol] + H2O [cytosol] -> 4-Amino-5-hydroxymethyl-2-methylpyrimidine [cytosol] + ADP [cytosol] + H+ [cytosol] + phosphate [cytosol]
   Genes: 1238422.3.971_28.peg or 1238422.3.972_29.peg or 1238422.3.973_26.peg

63. L-isoleucine transport via ABC system (ILEabc)
   ATP [cytosol] + H2O [cytosol] + L-isoleucine [extracellular space] -> ADP [cytosol] + H+ [cytosol] + L-isoleucine [cytosol] + phosphate [cytosol]
   Genes: 1238422.3.1620_22.peg or 1238422.3.1622_23.peg or 1238422.3.1623_26.peg or 1238422.3.1624_25.peg or 1238422.3.1625_24.peg

64. L-isoleucine reversible transport via proton symport (ILEt2r)
   H+ [extracellular space] + L-isoleucine [extracellular space] <-> H+ [cytosol] + L-isoleucine [cytosol]
   Genes: C944_RS19925

65. Transport of L-Isoleucine  via Sodium Symport (ILEt4)
   L-isoleucine [extracellular space] + Sodium [extracellular space] -> L-isoleucine [cytosol] + Sodium [cytosol]
   Genes: 1238422.3.1443_27.peg

66. Inulin import through ABC transport system (INULINabc)
   ATP [cytosol] + H2O [cytosol] + Chicory inulin [extracellular space] -> ADP [cytosol] + H+ [cytosol] + Chicory inulin [cytosol] + phosphate [cytosol]

67. Lactose transport via PEP:Pyr PTS (LACpts), EC 2.8.3.1
   Lactose [extracellular space] + Phosphoenolpyruvate [cytosol] -> Lactose 6-phosphate [cytosol] + Pyruvate [cytosol]
   Genes: (C944_RS0112760 or C944_RS0112765 or C944_RS21795) or C944_RS21790 or (C944_RS0112765 or C944_RS21795 or C944_RS0112760)

68. L-leucine transport via ABC system (LEUabc)
   ATP [cytosol] + H2O [cytosol] + L-leucine [extracellular space] -> ADP [cytosol] + H+ [cytosol] + L-leucine [cytosol] + phosphate [cytosol]
   Genes: 1238422.3.1620_22.peg or 1238422.3.1622_23.peg or 1238422.3.1623_26.peg or 1238422.3.1624_25.peg or 1238422.3.1625_24.peg

69. L-leucine reversible transport via proton symport (LEUt2r)
   H+ [extracellular space] + L-leucine [extracellular space] <-> H+ [cytosol] + L-leucine [cytosol]
   Genes: C944_RS19925

70. Transport of L-Leucine via Sodium Symport (LEUt4)
   L-leucine [extracellular space] + Sodium [extracellular space] -> L-leucine [cytosol] + Sodium [cytosol]
   Genes: 1238422.3.1443_27.peg

71. L-lysine reversible transport via proton symport (LYSt2r)
   H+ [extracellular space] + L-lysine [extracellular space] <-> H+ [cytosol] + L-lysine [cytosol]
   Genes: 1238422.3.794_23.peg

72. L-Lactate Reversible Transport via Proton Symport (L_LACt2r)
   H+ [extracellular space] + L-lactate [extracellular space] <-> H+ [cytosol] + L-lactate [cytosol]

73. maltohexaose transport via ABC system (MALTHXabc)
   ATP [cytosol] + H2O [cytosol] + Maltohexaose [extracellular space] -> ADP [cytosol] + H+ [cytosol] + Maltohexaose [cytosol] + phosphate [cytosol]
   Genes: C944_RS19495 or C944_RS19490 or C944_RS19500

74. Maltotriose transport via ABC system (MALTTRabc), EC 3.6.3
   ATP [cytosol] + H2O [cytosol] + maltotriose [extracellular space] -> ADP [cytosol] + H+ [cytosol] + maltotriose [cytosol] + phosphate [cytosol]
   Genes: C944_RS19490 and unknown gene and C944_RS19500 and C944_RS19495

75. maltose transport via ABC system (MALTabc), EC 3.6.3.19
   ATP [cytosol] + H2O [cytosol] + Maltose [extracellular space] -> ADP [cytosol] + H+ [cytosol] + Maltose [cytosol] + phosphate [cytosol]
   Genes: (C944_RS19070 and (C944_RS19060 or C944_RS14100) and (C944_RS22845 or C944_RS19065)) or C944_RS15195 or (C944_RS19500 and C944_RS19495 and C944_RS19490)

76. maltose transport via PEP:Pyr PTS (MALTpts)
   Maltose [extracellular space] + Phosphoenolpyruvate [cytosol] -> Maltose 6-phosphate [cytosol] + Pyruvate [cytosol]
   Genes: C944_RS20770 and unknown gene and C944_RS20770 and unknown gene

77. mannotriose transport via ABC transporter (MANTRabc)
   ATP [cytosol] + H2O [cytosol] + mannotriose (beta-1,4) [extracellular space] -> ADP [cytosol] + H+ [cytosol] + mannotriose (beta-1,4) [cytosol] + phosphate [cytosol]

78. D-mannose transport via PEP:Pyr PTS (MANpts)
   D-Mannose [extracellular space] + Phosphoenolpyruvate [cytosol] -> D-Mannose 6-phosphate [cytosol] + Pyruvate [cytosol]
   Genes: (C944_RS17370 or C944_RS18180) or (unknown gene and C944_RS18170 and unknown gene and C944_RS18170 and (C944_RS18175 or C944_RS17375))

79. L-methionyl-L-alanine transport via ABC system (METALAabc)
   ATP [cytosol] + H2O [cytosol] + L-methionyl-L-alanine [extracellular space] -> ADP [cytosol] + H+ [cytosol] + L-methionyl-L-alanine [cytosol] + phosphate [cytosol]
   Genes: C944_RS19020 or C944_RS19030 or C944_RS19025 or (C944_RS22385 or C944_RS19040 or C944_RS14920 or C944_RS20385)

80. D-methionine transport via ABC system (METDabc)
   ATP [cytosol] + H2O [cytosol] + D-Methionine [extracellular space] -> ADP [cytosol] + H+ [cytosol] + D-Methionine [cytosol] + phosphate [cytosol]
   Genes: C944_RS13915 and unknown gene and C944_RS13900

81. L-methionine S-oxide transport via ABC system (METSOX1abc)
   ATP [cytosol] + H2O [cytosol] + L-Methionine Sulfoxide [extracellular space] -> ADP [cytosol] + H+ [cytosol] + L-Methionine Sulfoxide [cytosol] + phosphate [cytosol]
   Genes: C944_RS13915 and unknown gene and C944_RS13900

82. L-methionine R-oxide transport via ABC system (METSOX2abc)
   ATP [cytosol] + H2O [cytosol] + L-methionine-R-sulfoxide [extracellular space] -> ADP [cytosol] + H+ [cytosol] + L-methionine-R-sulfoxide [cytosol] + phosphate [cytosol]
   Genes: C944_RS13915 and unknown gene and C944_RS13900

83. L-methionine transport via ABC system (METabc)
   ATP [cytosol] + H2O [cytosol] + L-methionine [extracellular space] -> ADP [cytosol] + H+ [cytosol] + L-methionine [cytosol] + phosphate [cytosol]
   Genes: 1238422.3.109_24.peg or 1238422.3.112_25.peg or 1238422.3.1236_23.peg or 1238422.3.1392_26.peg or 1238422.3.1394_27.peg or 1238422.3.1395_28.peg or 1238422.3.1591_23.peg or 1238422.3.675_23.peg or 1238422.3.997_23.peg

84. Menaquinone secretion (menaquinone 7) (MK7te)
   Menaquinone 7 [extracellular space] -> Menaquinone 7 [cytosol]

85. mannitol transport via PEP:Pyr PTS (MNLpts)
   D-Mannitol [extracellular space] + Phosphoenolpyruvate [cytosol] -> D-Mannitol 1-phosphate [cytosol] + Pyruvate [cytosol]
   Genes: C944_RS16720 and C944_RS16710 and C944_RS16710 and unknown genes

86. manganese transport via ABC system (MNabc), EC 3.6.3.35
   ATP [cytosol] + H2O [cytosol] + Mn2+ [extracellular space] -> ADP [cytosol] + H+ [cytosol] + Mn2+ [cytosol] + phosphate [cytosol]
   Genes: C944_RS15840 and C944_RS15835 and C944_RS15845 and unknown gene

87. Nicotinic acid transport in via ABC transporter (NACabc)
   ATP [cytosol] + H2O [cytosol] + Nicotinate [extracellular space] -> ADP [cytosol] + H+ [cytosol] + Nicotinate [cytosol] + phosphate [cytosol]
   Genes: 1238422.3.440.peg

88. Nicotinamide transport by proton symport reversible (NCAMt2r)
   H+ [cytosol] + Nicotinamide [cytosol] <-> H+ [extracellular space] + Nicotinamide [extracellular space]

89. Transport of Ammonium ion (NH4tb), EC 3.2.1.18
   Ammonium [extracellular space] <-> Ammonium [cytosol]

90. NMN permease (NMNP)
   NMN [extracellular space] -> NMN [cytosol]
   Genes: 1238422.3.224_8.peg

91. O2 transport in via diffusion (O2t5i)
   O2 [extracellular space] -> O2 [cytosol]

92. Octadecanoate transport via proton symport (OCDCAt2)
   H+ [extracellular space] + octadecanoate (n-C18:0) [extracellular space] -> H+ [cytosol] + octadecanoate (n-C18:0) [cytosol]

93. Lead (Pb+2) ABC transporter (PBt)
   ATP [cytosol] + H2O [cytosol] + Lead [cytosol] -> ADP [cytosol] + H+ [cytosol] + Lead [extracellular space] + phosphate [cytosol]
   Genes: C944_RS19550

94. phosphate transport via ABC system (PIabc), EC 3.6.3.27
   ATP [cytosol] + H2O [cytosol] + phosphate [extracellular space] -> ADP [cytosol] + H+ [cytosol] + 2 phosphate [cytosol]
   Genes: (C944_RS19630 or C944_RS14685) and (C944_RS14665 or C944_RS19615) and (C944_RS14680 or C944_RS19625) and (C944_RS19620 or C944_RS14675)

95. PIt7ir
   3 Sodium [extracellular space] + phosphate [extracellular space] -> 3 Sodium [cytosol] + phosphate [cytosol]
   Genes: C944_RS19770

96. Pantothenate transport via ECF transporter (PNTOabc)
   ATP [cytosol] + H2O [cytosol] + (R)-Pantothenate [extracellular space] -> ADP [cytosol] + H+ [cytosol] + phosphate [cytosol] + (R)-Pantothenate [cytosol]

97. L-proline transport via ABC system (PROabc)
   ATP [cytosol] + H2O [cytosol] + L-proline [extracellular space] -> ADP [cytosol] + H+ [cytosol] + phosphate [cytosol] + L-proline [cytosol]
   Genes: C944_RS14445

98. Putrescine-ABC transport (PTRCabc), EC 3.6.3.31
   ATP [cytosol] + H2O [cytosol] + Putrescine [extracellular space] -> ADP [cytosol] + H+ [cytosol] + phosphate [cytosol] + Putrescine [cytosol]
   Genes: C944_RS14630 and C944_RS14625 and unknown gene and C944_RS14615 and unknown gene and C944_RS14620 and unknown gene

99. Pyridoxine transport via ECF transporter (PYDXNabc)
   ATP [cytosol] + H2O [cytosol] + Pyridoxine [extracellular space] -> ADP [cytosol] + H+ [cytosol] + phosphate [cytosol] + Pyridoxine [cytosol]
   Genes: 1238422.3.2297_18.peg

100. Ubiquinone-8 uptake via ABC transporter (Q8abc)
   ATP [cytosol] + H2O [cytosol] + Ubiquinone-8 [extracellular space] -> ADP [cytosol] + H+ [cytosol] + phosphate [cytosol] + Ubiquinone-8 [cytosol]

101. raffinose transport via ABC system (import) (RAFFabc)
   ATP [cytosol] + H2O [cytosol] + Raffinose [extracellular space] -> ADP [cytosol] + H+ [cytosol] + phosphate [cytosol] + Raffinose [cytosol]

102. riboflavin transport in via proton symport reversible (RIBFLVt2r)
   H+ [extracellular space] + Riboflavin [extracellular space] <-> H+ [cytosol] + Riboflavin [cytosol]
   Genes: C944_RS19740

103. Riboflavin Transport (ATP Dependent) (RIBFLVt3)
   ATP [cytosol] + H2O [cytosol] + Riboflavin [extracellular space] -> ADP [cytosol] + H+ [cytosol] + phosphate [cytosol] + Riboflavin [cytosol]
   Genes: 1238422.3.1397.peg

104. sulfate transport in via proton symport (SO4t2)
   H+ [extracellular space] + sulfate [extracellular space] <-> H+ [cytosol] + sulfate [cytosol]

105. spermidine transport via ABC system (SPMDabc), EC 3.6.3.31
   ATP [cytosol] + H2O [cytosol] + Spermidine [extracellular space] -> ADP [cytosol] + H+ [cytosol] + phosphate [cytosol] + Spermidine [cytosol]
   Genes: C944_RS14620 and unknown genes and C944_RS14625 and C944_RS14615 and C944_RS14630

106. stachyose transport via ABC system (import) (STYSabc)
   ATP [cytosol] + H2O [cytosol] + Stachyose [extracellular space] -> ADP [cytosol] + H+ [cytosol] + phosphate [cytosol] + Stachyose [cytosol]

107. succinate transport via proton symport (SUCCt2r)
   H+ [extracellular space] + Succinate [extracellular space] <-> H+ [cytosol] + Succinate [cytosol]

108. sucrose transport via PEP:Pyr PTS (SUCpts), EC 2.7.1.69
   Phosphoenolpyruvate [cytosol] + Sucrose [extracellular space] -> Pyruvate [cytosol] + Sucrose 6-phosphate [cytosol]
   Genes: C944_RS19450 and unknown genes and C944_RS19450

109. thiamine transport via ABC system (THMabc)
   ATP [cytosol] + H2O [cytosol] + Thiamin [extracellular space] -> ADP [cytosol] + H+ [cytosol] + phosphate [cytosol] + Thiamin [cytosol]
   Genes: 1238422.3.1779_25.peg or 1238422.3.1780_43.peg or 1238422.3.1781_44.peg

110. L-threonine reversible transport via proton symport (THRt2r)
   H+ [extracellular space] + L-threonine [extracellular space] <-> H+ [cytosol] + L-threonine [cytosol]

111. Trimethylamine N-oxide transport via proton symport, reversible (TMAOt2r)
   H+ [extracellular space] + Trimethylamine N-oxide [extracellular space] <-> H+ [cytosol] + Trimethylamine N-oxide [cytosol]

112. Trimethylamine transport via proton symport, reversible (TMAt2r)
   H+ [extracellular space] + trimethylamine [extracellular space] <-> H+ [cytosol] + trimethylamine [cytosol]

113. trehalose transport via PEP:Pyr PTS (TREpts), EC 2.7.1.69
   Phosphoenolpyruvate [cytosol] + Trehalose [extracellular space] -> Pyruvate [cytosol] + alpha,alpha-Trehalose 6-phosphate [cytosol]
   Genes: unknown genes and C944_RS18995 and C944_RS18995

114. uracil transport in via proton symport (URAt2)
   H+ [extracellular space] + uracil [extracellular space] -> H+ [cytosol] + uracil [cytosol]

115. L-valine transport via ABC system (VALabc)
   ATP [cytosol] + H2O [cytosol] + L-valine [extracellular space] -> ADP [cytosol] + H+ [cytosol] + phosphate [cytosol] + L-valine [cytosol]
   Genes: 1238422.3.1620_22.peg or 1238422.3.1622_23.peg or 1238422.3.1623_26.peg or 1238422.3.1624_25.peg or 1238422.3.1625_24.peg

116. L-valine reversible transport via proton symport (VALt2r)
   H+ [extracellular space] + L-valine [extracellular space] <-> H+ [cytosol] + L-valine [cytosol]
   Genes: C944_RS19925

117. L-Valine Transport in via Sodium Symport (VALt4)
   Sodium [extracellular space] + L-valine [extracellular space] -> Sodium [cytosol] + L-valine [cytosol]
   Genes: 1238422.3.1443_27.peg

118. xanthine transport in via proton symport (XANt2)
   H+ [extracellular space] + Xanthine [extracellular space] -> H+ [cytosol] + Xanthine [cytosol]
   Genes: 1238422.3.209.peg or 1238422.3.210.peg

119. D-xylose transport via ABC system (XYLabc)
   ATP [cytosol] + H2O [cytosol] + aldehydo-D-xylose [extracellular space] -> ADP [cytosol] + H+ [cytosol] + phosphate [cytosol] + aldehydo-D-xylose [cytosol]

120. zinc transport via ABC system (ZNabc), EC 3.6.3.5
   ATP [cytosol] + H2O [cytosol] + Zinc [extracellular space] -> ADP [cytosol] + H+ [cytosol] + phosphate [cytosol] + Zinc [cytosol]
   Genes: C944_RS17420 and unknown gene and C944_RS17415

121. Free Diffusion (r1421)
   formaldehyde [extracellular space] <-> formaldehyde [cytosol]

122. Major Facilitator(MFS) TCDB:2.A.1.14.6 (r2137)
   Chloride [extracellular space] <-> Chloride [cytosol]

123. 7-Aminoclonazepam transport, reversible, hypothetical reaction (t7ACZP)
   7-Aminoclonazepam [extracellular space] <-> 7-Aminoclonazepam [cytosol]

124. 7-Amino Nitrozepam transport, reversible, hypothetical reaction (tANZP)
   7-Amino Nitrozepam [extracellular space] <-> 7-Amino Nitrozepam [cytosol]

125. Chloramphenicol transport, reversible, hypothetical reaction (tCAP)
   Chloramphenicol [extracellular space] <-> Chloramphenicol [cytosol]

126. Clonazepam transport, reversible, hypothetical reaction (tCZP)
   Clonazepam [extracellular space] <-> Clonazepam [cytosol]

127. Nitrosochloramphenicol transport, reversible, hypothetical reaction (tNCAP)
   Nitrosochloramphenicol [extracellular space] <-> Nitrosochloramphenicol [cytosol]

128. Nitrazepam transport, reversible, hypothetical reaction (tNZP)
   Nitrazepam, Benzalin, Neozepam [extracellular space] <-> Nitrazepam, Benzalin, Neozepam [cytosol]

129. Copper transport via ABC system (Cuabc), EC 3.6.3.4
   ATP [cytosol] + Cu2+ [extracellular space] + H2O [cytosol] -> ADP [cytosol] + Cu2+ [cytosol] + H+ [cytosol] + phosphate [cytosol]
   Genes: C944_RS19550

130. Copper export via ATPase (Cut1), EC 3.6.3, 3.6.3.4
   ATP [cytosol] + Cu2+ [cytosol] + H2O [cytosol] -> ADP [cytosol] + Cu2+ [extracellular space] + H+ [cytosol] + phosphate [cytosol]
   Genes: C944_RS19550

131. potassium transport via uniport reversible (facilitated diffusion) (Kt1r)
   potassium [extracellular space] <-> potassium [cytosol]

132. potassium proton antiporter irreversible (Kt3)
   H+ [extracellular space] + potassium [cytosol] -> H+ [cytosol] + potassium [extracellular space]
   Genes: C944_RS19700 or (C944_RS19705 or C944_RS23815)

133. magnesium transport via ABC system (MG2abc), EC 3.6.3.2
   ATP [cytosol] + H2O [cytosol] + magnesium [extracellular space] -> ADP [cytosol] + H+ [cytosol] + magnesium [cytosol] + phosphate [cytosol]

134. magnesium transport in/out via permease (no H+) (MGt5)
   magnesium [cytosol] <-> magnesium [extracellular space]
   Genes: C944_RS22720 or C944_RS13800